SRR9205757.asm1 (Gibbons-Lab/2021_microbiome_course_data): Central Metabolism
Organism: an organism or community that the file does not name
8 reactions and 10 genes.
The model file names no subsystems; reactions are grouped by the subsystem or pathway that their identifiers have in BiGG, VMH, KEGG or MetaCyc, so a group may be only a fragment of its pathway.

1. 1,3-propanediol dehydrogenase, EC 1.1.1.202
   3-Hydroxypropanal + H+ + NADH <-> 1,3-Propanediol + NAD+  (cytosol)
   Genes: k141_288_419

2. Glycerol-3-phosphate dehydrogenase (FAD), EC 1.1.5.3, 1.1.99.5
   FAD + Glycerol 3-phosphate <-> Dihydroxyacetone phosphate + FADH2  (cytosol)
   Genes: k141_288_317

3. Isobutyryl-CoA mutase, EC 5.4.99.13
   Butanoyl-CoA <-> Isobutyryl-CoA  (cytosol)
   Genes: k141_142_166

4. Inositol 2-dehydrogenase, EC 1.1.1.18
   Myo-Inositol + NAD+ -> 2-Inosose + H+ + NADH  (cytosol)
   Genes: k141_33_210

5. 3-oxoacid CoA-transferase (Succinyl-CoA: acetoacetate), EC 2.8.3.5
   Acetoacetate + Succinyl-CoA <-> Acetoacetyl-CoA + Succinate  (cytosol)
   Genes: k141_300_205

6. Fumarate reductase / succinate dehydrogenase (irreversible) (periplasmic, membrane potential dissipating)
   2 H+ [periplasm] + Menaquinone 8 [cytosol] + Succinate [cytosol] -> Fumarate [cytosol] + 2 H+ [cytosol] + Menaquinol 8 [cytosol]
   Genes: k141_282_24 or (k141_33_122 and k141_33_123 and k141_33_124)

7. Pyruvate,phosphate dikinase., EC 2.7.9.1
   ATP + Phosphate + Pyruvate -> AMP + H+ + Phosphoenolpyruvate + Diphosphate  (cytosol)
   Genes: k141_287_255

8. Vinylacetyl-CoA Delta-isomerase, EC 5.3.3.3
   Vinylacetyl-CoA <-> Crotonoyl-CoA  (cytosol)